# Pentose and glucuronate interconversions - Corynebacterium ulcerans 0102
KEGG pathway cue00040
Organism: Corynebacterium ulcerans 0102 (Prokaryotes > Bacteria > Actinomycetota > Corynebacterium)
The steps and any description are KEGG's general ones. This genome's genes are matched to them by orthology.
Class: Metabolism > Carbohydrate metabolism

[Reactions]
- UDP-glucose <=> UDP-glucuronate. UDP-glucose + H2O + 2 NAD+ <=> UDP-glucuronate + 2 NADH + 2 H+ (R00286, EC 1.1.1.22). Catalysed by UDPglucose 6-dehydrogenase: udgA (CULC0102_2152).
- D-Glucose 1-phosphate => UDP-glucose. UTP + D-Glucose 1-phosphate <=> Diphosphate + UDP-glucose (R00289, EC 2.7.7.9). Catalysed by UTP--glucose-1-phosphate uridylyltransferase: galU (CULC0102_0822).
- D-Ribulose 5-phosphate <=> D-Xylulose 5-phosphate (R01529, EC 5.1.3.1). Catalysed by ribulose-phosphate 3-epimerase: rpe (CULC0102_1347).
